A KEGG organism pathway
Organism: Achromobacter sp. PD1 (Prokaryotes > Bacteria > Betaproteobacteria > Achromobacter)
Derived from the reference map by orthology, which does not show that the pathway is active here.
Only part of this genome's gene assignments is listed here. (part 2 of 3)

Reaction sequence 17 (genes listed for only part of it)
15) (S)-Hydroxydecanoyl-CoA <=> 3-Oxodecanoyl-CoA. Reaction R04743.
16) 3-Oxodecanoyl-CoA <=> Octanoyl-CoA + Acetyl-CoA. Octanoyl-CoA + Acetyl-CoA <=> CoA + 3-Oxodecanoyl-CoA (R03778, EC 2.3.1.16). Catalysed by acetyl-CoA acyltransferase: ACM1PE_14040.
17) Octanoyl-CoA <=> trans-Oct-2-enoyl-CoA. Octanoyl-CoA + FAD <=> trans-Oct-2-enoyl-CoA + FADH2 (R03777, EC 1.3.99.-). Catalysed by acyl-CoA dehydrogenase: ACM1PE_18545.
18) trans-Oct-2-enoyl-CoA <=> (S)-3-Hydroxyoctanoyl-CoA. (S)-3-Hydroxyoctanoyl-CoA <=> trans-Oct-2-enoyl-CoA + H2O (R04746, EC 4.2.1.17). Catalysed by enoyl-CoA hydratase: ACM1PE_27100.
19) (S)-3-Hydroxyoctanoyl-CoA <=> 3-Oxooctanoyl-CoA. Reaction R04745.
20) 3-Oxooctanoyl-CoA <=> Hexanoyl-CoA + Acetyl-CoA. Hexanoyl-CoA + Acetyl-CoA <=> CoA + 3-Oxooctanoyl-CoA (R04747, EC 2.3.1.16). Catalysed by acetyl-CoA acyltransferase: ACM1PE_14040.
21) Hexanoyl-CoA <=> trans-Hex-2-enoyl-CoA. Hexanoyl-CoA + FAD <=> trans-Hex-2-enoyl-CoA + FADH2 (R04751, EC 1.3.99.-). Catalysed by acyl-CoA dehydrogenase: ACM1PE_18545.
22) trans-Hex-2-enoyl-CoA <=> (S)-Hydroxyhexanoyl-CoA. (S)-Hydroxyhexanoyl-CoA <=> trans-Hex-2-enoyl-CoA + H2O (R04749, EC 4.2.1.17). Catalysed by enoyl-CoA hydratase: ACM1PE_27100.
23) (S)-Hydroxyhexanoyl-CoA <=> 3-Oxohexanoyl-CoA. Reaction R04748.
24) 3-Oxohexanoyl-CoA <=> Butanoyl-CoA + Acetyl-CoA. Acetyl-CoA + Butanoyl-CoA <=> CoA + 3-Oxohexanoyl-CoA (R01177, EC 2.3.1.16). Catalysed by acetyl-CoA acyltransferase: ACM1PE_14040.
25) Butanoyl-CoA <=> Crotonoyl-CoA. Butanoyl-CoA + FAD <=> FADH2 + Crotonoyl-CoA (R01175, EC 1.3.99.-). Catalysed by acyl-CoA dehydrogenase: ACM1PE_18545.
26) Crotonoyl-CoA <=> (S)-3-Hydroxybutanoyl-CoA. (S)-3-Hydroxybutanoyl-CoA <=> Crotonoyl-CoA + H2O (R03026, EC 4.2.1.17). Catalysed by enoyl-CoA hydratase: ACM1PE_27100.
27) (S)-3-Hydroxybutanoyl-CoA <=> Acetoacetyl-CoA. Reaction R01975.
28) Acetoacetyl-CoA <=> Acetyl-CoA. 2 Acetyl-CoA <=> CoA + Acetoacetyl-CoA (R00238, EC 2.3.1.16). Catalysed by acetyl-CoA acyltransferase: ACM1PE_14040.

Reaction sequence 18 (genes listed for only part of it)
1) Acetyl-CoA <=> Pyruvate. Reaction R01196 or R10866.
2) Pyruvate <=> Phosphoenolpyruvate. ATP + Pyruvate + H2O <=> AMP + Phosphoenolpyruvate + Orthophosphate (R00199, EC 2.7.9.2). Catalysed by pyruvate, water dikinase: ppsA (ACM1PE_10230).
3) Phosphoenolpyruvate <=> Oxaloacetate. Orthophosphate + Oxaloacetate <=> H2O + Phosphoenolpyruvate + CO2 (R00345, EC 4.1.1.31). Catalysed by phosphoenolpyruvate carboxylase: ppc (ACM1PE_32020).
4) Oxaloacetate <=> (S)-Malate. Reaction R00342.
5) (S)-Malate <=> Fumarate. Reaction R01082 (fumC), as in step 7 of reaction sequence 6.
6) Fumarate <=> Succinate. Reaction R02164 (sdhA, sdhD), as in step 6 of reaction sequence 6.
7) Succinate <=> Succinyl-CoA. ATP + Succinate + CoA <=> ADP + Orthophosphate + Succinyl-CoA (R00405, EC 6.2.1.5). Catalysed by succinyl-CoA synthetase alpha subunit: sucD (ACM1PE_05155); succinyl-CoA synthetase beta subunit: sucC (ACM1PE_05150).
8) Succinyl-CoA <=> 2-Oxoglutarate. Reaction R01197.
9) 2-Oxoglutarate <=> Isocitrate. Reaction R00267 (icd), as in step 3 of reaction sequence 5.
10) Isocitrate <=> cis-Aconitate. Reaction R01900 (acnB, acnA), as in step 2 of reaction sequence 5.
11) cis-Aconitate <=> Citrate. Reaction R01325 (acnB, acnA), as in step 2 of reaction sequence 5.
12) Citrate <=> (3S)-Citryl-CoA. Reaction R01322.
13) (3S)-Citryl-CoA <=> Oxaloacetate + Acetyl-CoA. Reaction R00354.

Reaction sequence 19 (genes listed for only part of it)
1) L-Aspartate <=> 4-Phospho-L-aspartate. Reaction R00480.
2) 4-Phospho-L-aspartate <=> L-Aspartate 4-semialdehyde. L-Aspartate 4-semialdehyde + Orthophosphate + NADP+ <=> 4-Phospho-L-aspartate + NADPH + H+ (R02291, EC 1.2.1.11). Catalysed by aspartate-semialdehyde dehydrogenase: asd (ACM1PE_06690).
3) L-Aspartate 4-semialdehyde <=> (2S,4S)-4-Hydroxy-2,3,4,5-tetrahydrodipicolinate. L-Aspartate 4-semialdehyde + Pyruvate <=> (2S,4S)-4-Hydroxy-2,3,4,5-tetrahydrodipicolinate + H2O (R10147, EC 4.3.3.7). Catalysed by 4-hydroxy-tetrahydrodipicolinate synthase: dapA (ACM1PE_19060).
4) (2S,4S)-4-Hydroxy-2,3,4,5-tetrahydrodipicolinate <=> 2,3,4,5-Tetrahydrodipicolinate. 2,3,4,5-Tetrahydrodipicolinate + NAD+ + H2O <=> (2S,4S)-4-Hydroxy-2,3,4,5-tetrahydrodipicolinate + NADH + H+ (R04198, EC 1.17.1.8). Catalysed by 4-hydroxy-tetrahydrodipicolinate reductase: dapB (ACM1PE_01655). Alternatively: 2,3,4,5-Tetrahydrodipicolinate + NADP+ + H2O <=> (2S,4S)-4-Hydroxy-2,3,4,5-tetrahydrodipicolinate + NADPH + H+ (R04199, EC 1.17.1.8). Catalysed by 4-hydroxy-tetrahydrodipicolinate reductase: dapB.
5) 2,3,4,5-Tetrahydrodipicolinate <=> N-Succinyl-2-L-amino-6-oxoheptanedioate. Succinyl-CoA + 2,3,4,5-Tetrahydrodipicolinate + H2O <=> CoA + N-Succinyl-2-L-amino-6-oxoheptanedioate (R04365, EC 2.3.1.117). Catalysed by 2,3,4,5-tetrahydropyridine-2,6-dicarboxylate N-succinyltransferase: dapD (ACM1PE_16105), dapD (ACM1PE_27015).
6) N-Succinyl-2-L-amino-6-oxoheptanedioate <=> N-Succinyl-LL-2,6-diaminoheptanedioate. Reaction R04475.
7) N-Succinyl-LL-2,6-diaminoheptanedioate <=> LL-2,6-Diaminoheptanedioate. N-Succinyl-LL-2,6-diaminoheptanedioate + H2O <=> Succinate + LL-2,6-Diaminoheptanedioate (R02734, EC 3.5.1.18). Catalysed by succinyl-diaminopimelate desuccinylase: dapE (ACM1PE_16110).
8) LL-2,6-Diaminoheptanedioate <=> meso-2,6-Diaminoheptanedioate (R02735, EC 5.1.1.7). Catalysed by diaminopimelate epimerase: dapF (ACM1PE_30200).
9) meso-2,6-Diaminoheptanedioate <=> L-Lysine. Reaction R00451.

Reaction sequence 20 (genes listed for only part of it)
1) Phosphoenolpyruvate + D-Erythrose 4-phosphate <=> 2-Dehydro-3-deoxy-D-arabino-heptonate 7-phosphate. Phosphoenolpyruvate + D-Erythrose 4-phosphate + H2O <=> 2-Dehydro-3-deoxy-D-arabino-heptonate 7-phosphate + Orthophosphate (R01826, EC 2.5.1.54). Catalysed by 3-deoxy-7-phosphoheptulonate synthase: aroG (ACM1PE_05325).
2) 2-Dehydro-3-deoxy-D-arabino-heptonate 7-phosphate <=> 3-Dehydroquinate. 2-Dehydro-3-deoxy-D-arabino-heptonate 7-phosphate <=> 3-Dehydroquinate + Orthophosphate (R03083, EC 4.2.3.4). Catalysed by 3-dehydroquinate synthase: aroB (ACM1PE_29725).
3) 3-Dehydroquinate <=> 3-Dehydroshikimate. 3-Dehydroquinate <=> 3-Dehydroshikimate + H2O (R03084, EC 4.2.1.10). Catalysed by 3-dehydroquinate dehydratase II: aroQ (ACM1PE_32310).
4) 3-Dehydroshikimate <=> Shikimate. Reaction R02413.
5) Shikimate <=> Shikimate 3-phosphate. Reaction R02412.
6) Shikimate 3-phosphate <=> 5-O-(1-Carboxyvinyl)-3-phosphoshikimate. Phosphoenolpyruvate + Shikimate 3-phosphate <=> Orthophosphate + 5-O-(1-Carboxyvinyl)-3-phosphoshikimate (R03460, EC 2.5.1.19). Catalysed by 3-phosphoshikimate 1-carboxyvinyltransferase: aroA (ACM1PE_04385).
7) 5-O-(1-Carboxyvinyl)-3-phosphoshikimate <=> Chorismate. 5-O-(1-Carboxyvinyl)-3-phosphoshikimate <=> Chorismate + Orthophosphate (R01714, EC 4.2.3.5). Catalysed by chorismate synthase: aroC (ACM1PE_06615).

Reaction sequence 21 (genes listed for only part of it)
1) L-Glutamate <=> L-Glutamyl-tRNA(Glu). tRNA(Glu) + L-Glutamate + ATP <=> L-Glutamyl-tRNA(Glu) + Diphosphate + AMP (R05578, EC 6.1.1.17). Catalysed by glutamyl-tRNA synthetase: gltX (ACM1PE_32425).
2) L-Glutamyl-tRNA(Glu) <=> (S)-4-Amino-5-oxopentanoate. L-Glutamyl-tRNA(Glu) + NADPH + H+ <=> (S)-4-Amino-5-oxopentanoate + tRNA(Glu) + NADP+ (R04109, EC 1.2.1.70). Catalysed by glutamyl-tRNA reductase: hemA (ACM1PE_31930).
3) (S)-4-Amino-5-oxopentanoate <=> 5-Aminolevulinate. Reaction R02272.
4) 5-Aminolevulinate <=> Porphobilinogen. 2 5-Aminolevulinate <=> Porphobilinogen + 2 H2O (R00036, EC 4.2.1.24). Catalysed by porphobilinogen synthase: hemB (ACM1PE_29555).
5) Porphobilinogen <=> Hydroxymethylbilane. Reaction R00084.
6) Hydroxymethylbilane <=> Uroporphyrinogen III. Reaction R03165.
7) Uroporphyrinogen III <=> Coproporphyrinogen III. Uroporphyrinogen III <=> Coproporphyrinogen III + 4 CO2 (R03197, EC 4.1.1.37). Catalysed by uroporphyrinogen decarboxylase: hemE (ACM1PE_27040).
8) Coproporphyrinogen III <=> Protoporphyrinogen IX. Coproporphyrinogen III + Oxygen <=> Protoporphyrinogen IX + 2 CO2 + 2 H2O (R03220, EC 1.3.3.3). Catalysed by coproporphyrinogen III oxidase: hemF (ACM1PE_06025).
9) Protoporphyrinogen IX <=> Protoporphyrin. Reaction R03222 or R09489 or R12605.
10) Protoporphyrin <=> Heme. Reaction R00310.

Reaction sequence 22 (genes listed for only part of it)
1) IMP <=> Xanthosine 5'-phosphate. Reaction R01130.
2) Xanthosine 5'-phosphate <=> GMP. ATP + Xanthosine 5'-phosphate + Ammonia <=> AMP + Diphosphate + GMP (R01230, EC 6.3.5.2). Catalysed by GMP synthase (glutamine-hydrolysing): guaA (ACM1PE_14925). Alternatively: ATP + Xanthosine 5'-phosphate + L-Glutamine + H2O <=> AMP + Diphosphate + GMP + L-Glutamate (R01231, EC 6.3.5.2). Catalysed by GMP synthase (glutamine-hydrolysing): guaA.
3) GMP <=> GDP. ATP + GMP <=> ADP + GDP (R00332, EC 2.7.4.8). Catalysed by guanylate kinase: gmk (ACM1PE_12555).
4) GDP <=> GTP. ATP + GDP <=> ADP + GTP (R00330, EC 2.7.4.6). Catalysed by nucleoside-diphosphate kinase: ndk.

Reaction sequence 23 (genes listed for only part of it)
1) ADP <=> dADP. Reaction R02017.
2) dADP <=> dATP. ATP + dADP <=> ADP + dATP (R01137, EC 2.7.4.6). Catalysed by nucleoside-diphosphate kinase: ndk.
3) New starting compound: GDP <=> dGDP. Reaction R02019.
4) dGDP <=> dGTP. ATP + dGDP <=> ADP + dGTP (R01857, EC 2.7.4.6). Catalysed by nucleoside-diphosphate kinase: ndk.
5) New starting compound: CDP <=> dCDP. Reaction R02024.
6) dCDP <=> dCTP. ATP + dCDP <=> ADP + dCTP (R02326, EC 2.7.4.6). Catalysed by nucleoside-diphosphate kinase: ndk.
7) New starting compound: UDP <=> dUDP. Reaction R02018.
8) dUDP <=> dUTP. ATP + dUDP <=> ADP + dUTP (R02331, EC 2.7.4.6). Catalysed by nucleoside-diphosphate kinase: ndk.

Reaction sequence 24 (genes listed for only part of it)
1) L-Tyrosine <=> 3-(4-Hydroxyphenyl)pyruvate. L-Tyrosine + 2-Oxoglutarate <=> 3-(4-Hydroxyphenyl)pyruvate + L-Glutamate (R00734, EC 2.6.1.9). Catalysed by histidinol-phosphate aminotransferase: hisC.
2) 3-(4-Hydroxyphenyl)pyruvate <=> Homogentisate. Reaction R02521.
3) Homogentisate <=> 4-Maleylacetoacetate. Homogentisate + Oxygen <=> 4-Maleylacetoacetate (R02519, EC 1.13.11.5). Catalysed by homogentisate 1,2-dioxygenase: hmgA (ACM1PE_23730).
4) 4-Maleylacetoacetate <=> 4-Fumarylacetoacetate (R03181, EC 5.2.1.2). Catalysed by maleylacetoacetate isomerase: maiA (ACM1PE_04685), maiA (ACM1PE_09315), maiA (ACM1PE_32265).
5) 4-Fumarylacetoacetate <=> Acetoacetate + Fumarate. Acetoacetate + Fumarate <=> 4-Fumarylacetoacetate + H2O (R01364, EC 3.7.1.2). Catalysed by fumarylacetoacetase: fahA (ACM1PE_23735).

Reaction sequence 25 (genes listed for only part of it)
1) UDP <=> dUDP. Reaction R02018.
2) dUDP <=> dUTP. Reaction R02331 (ndk), as in step 8 of reaction sequence 23.
3) dUTP <=> dUMP. Reaction R02100.
4) dUMP <=> dTMP. dUMP + 5,10-Methylenetetrahydrofolate <=> Dihydrofolate + dTMP (R02101, EC 2.1.1.45). Catalysed by thymidylate synthase: ACM1PE_23845.
5) dTMP <=> dTDP. ATP + dTMP <=> ADP + dTDP (R02094, EC 2.7.4.9). Catalysed by dTMP kinase: tmk (ACM1PE_10310).
6) dTDP <=> dTTP. ATP + dTDP <=> ADP + dTTP (R02093, EC 2.7.4.6). Catalysed by nucleoside-diphosphate kinase: ndk.

Reaction sequence 26 (genes listed for only part of it)
1) L-Glutamate <=> N-Acetyl-L-glutamate. Acetyl-CoA + L-Glutamate <=> CoA + N-Acetyl-L-glutamate (R00259, EC 2.3.1.1). Catalysed by amino-acid N-acetyltransferase: argA (ACM1PE_05835).
2) N-Acetyl-L-glutamate <=> N-Acetyl-L-glutamate 5-phosphate. ATP + N-Acetyl-L-glutamate <=> ADP + N-Acetyl-L-glutamate 5-phosphate (R02649, EC 2.7.2.8). Catalysed by acetylglutamate kinase: argB (ACM1PE_30645).
3) N-Acetyl-L-glutamate 5-phosphate <=> N-Acetyl-L-glutamate 5-semialdehyde. N-Acetyl-L-glutamate 5-semialdehyde + Orthophosphate + NADP+ <=> N-Acetyl-L-glutamate 5-phosphate + NADPH + H+ (R03443, EC 1.2.1.38). Catalysed by N-acetyl-gamma-glutamyl-phosphate reductase: argC (ACM1PE_32510).
4) N-Acetyl-L-glutamate 5-semialdehyde <=> N-Acetylornithine. Reaction R02283.
5) N-Acetylornithine <=> L-Ornithine. Reaction R00669 or R02282.

Reaction sequence 27 (genes listed for only part of it)
1) UMP <=> UDP. ATP + UMP <=> ADP + UDP (R00158, EC 2.7.4.22). Catalysed by uridylate kinase: pyrH (ACM1PE_10145).
2) UDP <=> UTP. ATP + UDP <=> ADP + UTP (R00156, EC 2.7.4.6). Catalysed by nucleoside-diphosphate kinase: ndk.
3) UTP <=> CTP. Reaction R00571 or R00573.
4) CTP <=> CDP. ATP + CDP <=> ADP + CTP (R00570, EC 2.7.4.6). Catalysed by nucleoside-diphosphate kinase: ndk.

Reaction sequence 28 (genes listed for only part of it)
1) Tetrahydrofolate <=> 5,10-Methylenetetrahydrofolate. 5,10-Methylenetetrahydrofolate + Glycine + H2O <=> Tetrahydrofolate + L-Serine (R00945, EC 2.1.2.1). Catalysed by glycine hydroxymethyltransferase: glyA (ACM1PE_32550).
2) 5,10-Methylenetetrahydrofolate <=> 5,10-Methenyltetrahydrofolate. 5,10-Methylenetetrahydrofolate + NADP+ <=> 5,10-Methenyltetrahydrofolate + NADPH (R01220, EC 1.5.1.5). Catalysed by methylenetetrahydrofolate dehydrogenase (NADP+) / methenyltetrahydrofolate cyclohydrolase: folD (ACM1PE_09695).
3) 5,10-Methenyltetrahydrofolate <=> 10-Formyltetrahydrofolate. 5,10-Methenyltetrahydrofolate + H2O <=> 10-Formyltetrahydrofolate + H+ (R01655, EC 3.5.4.9). Catalysed by methylenetetrahydrofolate dehydrogenase (NADP+) / methenyltetrahydrofolate cyclohydrolase: folD.
4) 10-Formyltetrahydrofolate <=> Tetrahydrofolate. Reaction R00943.

Reaction sequence 29 (genes listed for only part of it)
1) D-Fructose 6-phosphate + D-Glyceraldehyde 3-phosphate <=> D-Erythrose 4-phosphate + D-Xylulose 5-phosphate (R01067, EC 2.2.1.1). Catalysed by transketolase: tkt (ACM1PE_21305).
2) D-Erythrose 4-phosphate + D-Fructose 6-phosphate <=> Sedoheptulose 7-phosphate + D-Glyceraldehyde 3-phosphate. Reaction R08575.
3) Sedoheptulose 7-phosphate + D-Glyceraldehyde 3-phosphate <=> D-Ribose 5-phosphate + D-Xylulose 5-phosphate (R01641, EC 2.2.1.1). Catalysed by transketolase: tkt.
4) D-Xylulose 5-phosphate <=> D-Ribulose 5-phosphate. Reaction R01529.
5) D-Ribulose 5-phosphate <=> D-Ribose 5-phosphate. D-Ribose 5-phosphate <=> D-Ribulose 5-phosphate (R01056, EC 5.3.1.6). Catalysed by ribose 5-phosphate isomerase A: rpiA (ACM1PE_05815).

Reaction sequence 30 (genes listed for only part of it)
1) Pyruvate <=> (R)-2-Methylmalate. Reaction R07399.
2) (R)-2-Methylmalate <=> 2-Methylmaleate. (R)-2-Methylmalate <=> 2-Methylmaleate + H2O (R03896, EC 4.2.1.35). Catalysed by 3-isopropylmalate/(R)-2-methylmalate dehydratase large subunit: leuC; 3-isopropylmalate/(R)-2-methylmalate dehydratase small subunit: leuD.
3) 2-Methylmaleate <=> D-erythro-3-Methylmalate. 2-Methylmaleate + H2O <=> D-erythro-3-Methylmalate (R03898, EC 4.2.1.35). Catalysed by 3-isopropylmalate/(R)-2-methylmalate dehydratase large subunit: leuC; 3-isopropylmalate/(R)-2-methylmalate dehydratase small subunit: leuD.
4) D-erythro-3-Methylmalate <=> 2-Oxobutanoate. 2-Oxobutanoate + CO2 + NADH + H+ <=> D-erythro-3-Methylmalate + NAD+ (R00994, EC 1.1.1.85). Catalysed by 3-isopropylmalate dehydrogenase: leuB.

Reaction sequence 31 (genes listed for only part of it)
1) 3-Phospho-D-glycerate <=> 3-Phosphonooxypyruvate. Reaction R01513.
2) 3-Phosphonooxypyruvate <=> O-Phospho-L-serine. O-Phospho-L-serine + 2-Oxoglutarate <=> 3-Phosphonooxypyruvate + L-Glutamate (R04173, EC 2.6.1.52). Catalysed by phosphoserine aminotransferase: serC (ACM1PE_04365).
3) O-Phospho-L-serine <=> L-Serine. O-Phospho-L-serine + H2O <=> L-Serine + Orthophosphate (R00582, EC 3.1.3.3). Catalysed by phosphoserine phosphatase: serB (ACM1PE_03055).

Reaction sequence 32 (genes listed for only part of it)
1) L-Methionine <=> S-Adenosyl-L-methionine. Orthophosphate + Diphosphate + S-Adenosyl-L-methionine <=> ATP + L-Methionine + H2O (R00177, EC 2.5.1.6). Catalysed by S-adenosylmethionine synthetase: metK (ACM1PE_30215).
2) S-Adenosyl-L-methionine <=> S-Adenosyl-L-homocysteine. Reaction R04858.
3) S-Adenosyl-L-homocysteine <=> L-Homocysteine. S-Adenosyl-L-homocysteine + H2O <=> Adenosine + L-Homocysteine (R00192, EC 3.13.2.1). Catalysed by adenosylhomocysteinase: ahcY (ACM1PE_30270).
4) L-Serine + L-Homocysteine <=> L-Cystathionine. Reaction R01290.

Reaction sequence 33 (genes listed for only part of it)
1) Catechol <=> cis,cis-Muconate. Reaction R00817.
2) cis,cis-Muconate <=> (S)-5-Oxo-2,5-dihydrofuran-2-acetate. Reaction R06989.
3) (S)-5-Oxo-2,5-dihydrofuran-2-acetate <=> 2-Oxo-2,3-dihydrofuran-5-acetate (R06990, EC 5.3.3.4). Catalysed by muconolactone D-isomerase: catC (ACM1PE_31970).
4) 2-Oxo-2,3-dihydrofuran-5-acetate <=> 3-Oxoadipate. 2-Oxo-2,3-dihydrofuran-5-acetate + H2O <=> 3-Oxoadipate (R02991, EC 3.1.1.24). Catalysed by 3-oxoadipate enol-lactonase: pcaD (ACM1PE_31960).

Further reactions
- Acetyl-CoA <=> Malonyl-CoA. ATP + Acetyl-CoA + HCO3- <=> ADP + Orthophosphate + Malonyl-CoA (R00742, EC 6.4.1.2). Catalysed by acetyl-CoA carboxylase, biotin carboxylase subunit: accC (ACM1PE_32320); acetyl-CoA carboxylase carboxyl transferase subunit beta: accD (ACM1PE_03430); acetyl-CoA carboxylase biotin carboxyl carrier protein: accB (ACM1PE_32315).
- 3-Hydroxypropionyl-CoA <=> Propenoyl-CoA. 3-Hydroxypropionyl-CoA <=> Propenoyl-CoA + H2O (R03045, EC 4.2.1.17). Catalysed by enoyl-CoA hydratase: ACM1PE_27100.
- 3-Oxo-OPC8-CoA <=> OPC6-CoA. OPC6-CoA + Acetyl-CoA <=> CoA + 3-Oxo-OPC8-CoA (R07891, EC 2.3.1.16). Catalysed by acetyl-CoA acyltransferase: ACM1PE_14040.
- 3-Oxo-OPC6-CoA <=> OPC4-CoA. OPC4-CoA + Acetyl-CoA <=> CoA + 3-Oxo-OPC6-CoA (R07895, EC 2.3.1.16). Catalysed by acetyl-CoA acyltransferase: ACM1PE_14040.
- 3-Oxo-OPC4-CoA <=> (+)-7-Isojasmonic acid CoA. (+)-7-Isojasmonic acid CoA + Acetyl-CoA <=> CoA + 3-Oxo-OPC4-CoA (R07899, EC 2.3.1.16). Catalysed by acetyl-CoA acyltransferase: ACM1PE_14040.
- 2-Oxoglutarate <=> L-Glutamate. L-Glutamate + NADP+ + H2O <=> 2-Oxoglutarate + Ammonia + NADPH + H+ (R00248, EC 1.4.1.4). Catalysed by glutamate dehydrogenase (NADP+): gdhA (ACM1PE_30550).
- D-Glyceraldehyde 3-phosphate + Glycerone phosphate <=> D-Fructose 1,6-bisphosphate. D-Fructose 1,6-bisphosphate <=> Glycerone phosphate + D-Glyceraldehyde 3-phosphate (R01068, EC 4.1.2.13). Catalysed by fructose-bisphosphate aldolase, class II: fba (ACM1PE_21045).
- D-Erythrose 4-phosphate + Glycerone phosphate <=> Sedoheptulose 1,7-bisphosphate. Sedoheptulose 1,7-bisphosphate <=> Glycerone phosphate + D-Erythrose 4-phosphate (R01829, EC 4.1.2.13). Catalysed by fructose-bisphosphate aldolase, class II: fba.
- 7,8-Dihydroneopterin <=> 6-(Hydroxymethyl)-7,8-dihydropterin. 7,8-Dihydroneopterin <=> Glycolaldehyde + 6-(Hydroxymethyl)-7,8-dihydropterin (R03504, EC 4.1.2.25). Catalysed by 7,8-dihydroneopterin aldolase/epimerase/oxygenase: folB (ACM1PE_27185).
- 6-(Hydroxymethyl)-7,8-dihydropterin <=> Dihydropteroate. 6-(Hydroxymethyl)-7,8-dihydropterin + 4-Aminobenzoate <=> Dihydropteroate + H2O (R03066, EC 2.5.1.15). Catalysed by dihydropteroate synthase: folP (ACM1PE_20685).
- 6-Hydroxymethyl-7,8-dihydropterin diphosphate <=> Dihydropteroate. 6-Hydroxymethyl-7,8-dihydropterin diphosphate + 4-Aminobenzoate <=> Diphosphate + Dihydropteroate (R03067, EC 2.5.1.15). Catalysed by dihydropteroate synthase: folP.
- 5-Oxopentanoate <=> Glutarate. 5-Oxopentanoate + NAD+ + H2O <=> Glutarate + NADH + H+ (R02401, EC 1.2.1.20). Catalysed by succinate-semialdehyde dehydrogenase / glutarate-semialdehyde dehydrogenase: ACM1PE_29400.
- 5-Phospho-alpha-D-ribose 1-diphosphate <=> 1-(5-Phospho-D-ribosyl)-ATP. 1-(5-Phospho-D-ribosyl)-ATP + Diphosphate <=> ATP + 5-Phospho-alpha-D-ribose 1-diphosphate (R01071, EC 2.4.2.17). Catalysed by ATP phosphoribosyltransferase: hisG (ACM1PE_28070).
- Phosphoribosyl-AMP <=> 5-(5-Phospho-D-ribosylaminoformimino)-1-(5-phosphoribosyl)-imidazole-4-carboxamide. Phosphoribosyl-AMP + H2O <=> 5-(5-Phospho-D-ribosylaminoformimino)-1-(5-phosphoribosyl)-imidazole-4-carboxamide (R04037, EC 3.5.4.19). Catalysed by phosphoribosyl-AMP cyclohydrolase: hisI (ACM1PE_28105).
- N-(5'-Phospho-D-1'-ribulosylformimino)-5-amino-1-(5''-phospho-D-ribosyl)-4-imidazolecarboxamide <=> D-erythro-1-(Imidazol-4-yl)glycerol 3-phosphate. N-(5'-Phospho-D-1'-ribulosylformimino)-5-amino-1-(5''-phospho-D-ribosyl)-4-imidazolecarboxamide + L-Glutamine <=> D-erythro-1-(Imidazol-4-yl)glycerol 3-phosphate + 1-(5'-Phosphoribosyl)-5-amino-4-imidazolecarboxamide + L-Glutamate (R04558, EC 4.3.2.10). Catalysed by imidazole glycerol-phosphate synthase subunit HisF: hisF (ACM1PE_28100).
- 3-(Imidazol-4-yl)-2-oxopropyl phosphate <=> L-Histidinol phosphate. L-Histidinol phosphate + 2-Oxoglutarate <=> 3-(Imidazol-4-yl)-2-oxopropyl phosphate + L-Glutamate (R03243, EC 2.6.1.9). Catalysed by histidinol-phosphate aminotransferase: hisC.
- L-Histidinol <=> L-Histidinal. L-Histidinol + NAD+ <=> L-Histidinal + NADH + H+ (R03012, EC 1.1.1.23). Catalysed by histidinol dehydrogenase: hisD (ACM1PE_28075).
- L-Histidinal <=> L-Histidine. L-Histidinal + H2O + NAD+ <=> L-Histidine + NADH + H+ (R01163, EC 1.1.1.23). Catalysed by histidinol dehydrogenase: hisD.
- UDP-N-acetyl-alpha-D-glucosamine <=> UDP-3-O-(3-hydroxytetradecanoyl)-N-acetylglucosamine. (3R)-3-Hydroxytetradecanoyl-[acyl-carrier protein] + UDP-N-acetyl-alpha-D-glucosamine <=> Acyl-carrier protein + UDP-3-O-(3-hydroxytetradecanoyl)-N-acetylglucosamine (R04567, EC 2.3.1.129). Catalysed by UDP-N-acetylglucosamine acyltransferase: lpxA (ACM1PE_10195).
- UDP-3-O-(3-hydroxytetradecanoyl)-N-acetylglucosamine <=> UDP-3-O-(3-hydroxytetradecanoyl)-D-glucosamine. UDP-3-O-(3-hydroxytetradecanoyl)-N-acetylglucosamine + H2O <=> UDP-3-O-(3-hydroxytetradecanoyl)-D-glucosamine + Acetate (R04587, EC 3.5.1.108). Catalysed by UDP-3-O-[3-hydroxymyristoyl] N-acetylglucosamine deacetylase: lpxC (ACM1PE_00150).
- UDP-2,3-bis(3-hydroxytetradecanoyl)glucosamine + Lipid X <=> Lipid A disaccharide. UDP-2,3-bis(3-hydroxytetradecanoyl)glucosamine + Lipid X <=> UDP + Lipid A disaccharide (R04606, EC 2.4.1.182). Catalysed by lipid-A-disaccharide synthase: lpxB (ACM1PE_10200).
- Lipid A disaccharide <=> 2,3,2'3'-Tetrakis(3-hydroxytetradecanoyl)-D-glucosaminyl-1,6-beta-D-glucosamine 1,4'-bisphosphate. ATP + Lipid A disaccharide <=> ADP + 2,3,2'3'-Tetrakis(3-hydroxytetradecanoyl)-D-glucosaminyl-1,6-beta-D-glucosamine 1,4'-bisphosphate (R04657, EC 2.7.1.130). Catalysed by tetraacyldisaccharide 4'-kinase: lpxK (ACM1PE_16475).
- Glycine <=> Ammonia. Glycine + Tetrahydrofolate + NAD+ <=> 5,10-Methylenetetrahydrofolate + Ammonia + CO2 + NADH + H+ (R01221, EC 1.4.1.27). Catalysed by glycine cleavage system T protein (aminomethyltransferase): gcvT (ACM1PE_23925); glycine cleavage system H protein: gcvH (ACM1PE_23920).
- GTP <=> 2,5-Diamino-6-(5-phospho-D-ribosylamino)pyrimidin-4(3H)-one. GTP + 4 H2O <=> Formate + 2,5-Diamino-6-(5-phospho-D-ribosylamino)pyrimidin-4(3H)-one + 2 Orthophosphate (R00425, EC 3.5.4.25). Catalysed by 3,4-dihydroxy 2-butanone 4-phosphate synthase / GTP cyclohydrolase II: ribBA (ACM1PE_23560).
- D-Ribulose 5-phosphate <=> L-3,4-Dihydroxybutan-2-one 4-phosphate. D-Ribulose 5-phosphate <=> L-3,4-Dihydroxybutan-2-one 4-phosphate + Formate (R07281, EC 4.1.99.12). Catalysed by 3,4-dihydroxy 2-butanone 4-phosphate synthase / GTP cyclohydrolase II: ribBA.
- 5-Amino-6-(1-D-ribitylamino)uracil + L-3,4-Dihydroxybutan-2-one 4-phosphate <=> 6,7-Dimethyl-8-(D-ribityl)lumazine. 5-Amino-6-(1-D-ribitylamino)uracil + L-3,4-Dihydroxybutan-2-one 4-phosphate <=> 6,7-Dimethyl-8-(D-ribityl)lumazine + 2 H2O + Orthophosphate (R04457, EC 2.5.1.78). Catalysed by 6,7-dimethyl-8-ribityllumazine synthase: ribH (ACM1PE_23555).
- Aminoimidazole ribotide <=> 4-Amino-2-methyl-5-(phosphooxymethyl)pyrimidine. Aminoimidazole ribotide + S-Adenosyl-L-methionine <=> 4-Amino-2-methyl-5-(phosphooxymethyl)pyrimidine + 5'-Deoxyadenosine + L-Methionine + Formate + CO (R03472, EC 4.1.99.17). Catalysed by phosphomethylpyrimidine synthase: thiC (ACM1PE_31040).
- Thiamin monophosphate <=> Thiamin diphosphate. ATP + Thiamin monophosphate <=> ADP + Thiamin diphosphate (R00617, EC 2.7.4.16). Catalysed by thiamine-monophosphate kinase: thiL (ACM1PE_23545).
- 2-Polyprenyl-6-hydroxyphenol <=> 2-Polyprenyl-6-methoxyphenol. 2-Polyprenyl-6-hydroxyphenol + S-Adenosyl-L-methionine <=> 2-Polyprenyl-6-methoxyphenol + S-Adenosyl-L-homocysteine (R08769, EC 2.1.1.222). Catalysed by 2-polyprenyl-6-hydroxyphenyl methylase / 3-demethylubiquinone-9 3-methyltransferase: ubiG (ACM1PE_04350).
- 3-Demethylubiquinol <=> Ubiquinol. S-Adenosyl-L-methionine + 3-Demethylubiquinol <=> S-Adenosyl-L-homocysteine + Ubiquinol (R12657, EC 2.1.1.64). Catalysed by 2-polyprenyl-6-hydroxyphenyl methylase / 3-demethylubiquinone-9 3-methyltransferase: ubiG.
- L-Homoserine <=> O-Succinyl-L-homoserine. Succinyl-CoA + L-Homoserine <=> CoA + O-Succinyl-L-homoserine (R01777, EC 2.3.1.46). Catalysed by homoserine O-acetyltransferase/O-succinyltransferase: metX (ACM1PE_26590).
- L-Cystathionine <=> L-Homocysteine. L-Cystathionine + H2O <=> L-Homocysteine + Ammonia + Pyruvate (R01286, EC 4.4.1.13). Catalysed by cysteine-S-conjugate beta-lyase: metC (ACM1PE_28415).
- L-Homocysteine <=> L-Methionine. 5-Methyltetrahydrofolate + L-Homocysteine <=> Tetrahydrofolate + L-Methionine (R00946, EC 2.1.1.13). Catalysed by 5-methyltetrahydrofolate--homocysteine methyltransferase: metH (ACM1PE_26445).
- Phenylacetic acid <=> Phenylacetyl-CoA. ATP + Phenylacetic acid + CoA <=> AMP + Diphosphate + Phenylacetyl-CoA (R02539, EC 6.2.1.30). Catalysed by phenylacetate-CoA ligase: paaK (ACM1PE_04640).
- Phenylacetyl-CoA <=> 2-(1,2-Epoxy-1,2-dihydrophenyl)acetyl-CoA. Phenylacetyl-CoA + Oxygen + NADPH + H+ <=> 2-(1,2-Epoxy-1,2-dihydrophenyl)acetyl-CoA + H2O + NADP+ (R09838, EC 1.14.13.149). Catalysed by ring-1,2-phenylacetyl-CoA epoxidase subunit PaaA: paaA (ACM1PE_04600); ring-1,2-phenylacetyl-CoA epoxidase subunit PaaB: paaB (ACM1PE_04605).
- 2-(1,2-Epoxy-1,2-dihydrophenyl)acetyl-CoA <=> 2-Oxepin-2(3H)-ylideneacetyl-CoA (R09837, EC 5.3.3.18). Catalysed by 2-(1,2-epoxy-1,2-dihydrophenyl)acetyl-CoA isomerase: paaG (ACM1PE_04630).
- 3-Oxo-5,6-dehydrosuberyl-CoA <=> 5-Carboxy-2-pentenoyl-CoA. 3-Oxo-5,6-dehydrosuberyl-CoA + CoA <=> 5-Carboxy-2-pentenoyl-CoA + Acetyl-CoA (R09839, EC 2.3.1.223). Catalysed by 2-(1,2-epoxy-1,2-dihydrophenyl)acetyl-CoA isomerase: paaG.
- 5-Carboxy-2-pentenoyl-CoA <=> (3S)-3-Hydroxyadipyl-CoA. 5-Carboxy-2-pentenoyl-CoA + H2O <=> (3S)-3-Hydroxyadipyl-CoA (R06942, EC 4.2.1.17). Catalysed by enoyl-CoA hydratase: ACM1PE_27100.
- 3-Oxoadipyl-CoA <=> Succinyl-CoA. Succinyl-CoA + Acetyl-CoA <=> CoA + 3-Oxoadipyl-CoA (R00829, EC 2.3.1.16). Catalysed by acetyl-CoA acyltransferase: ACM1PE_14040.
- L-Tryptophan <=> L-Formylkynurenine. L-Tryptophan + Oxygen <=> L-Formylkynurenine (R00678, EC 1.13.11.11). Catalysed by tryptophan 2,3-dioxygenase: kynA (ACM1PE_04660).
- 3-Methylcrotonyl-CoA <=> 3-Methylglutaconyl-CoA. ATP + 3-Methylcrotonyl-CoA + HCO3- <=> ADP + Orthophosphate + 3-Methylglutaconyl-CoA (R04138, EC 6.4.1.4). Catalysed by 3-methylcrotonyl-CoA carboxylase beta subunit: ACM1PE_28475.
- 2-Phospho-4-(cytidine 5'-diphospho)-2-C-methyl-D-erythritol <=> 2-C-Methyl-D-erythritol 2,4-cyclodiphosphate. 2-Phospho-4-(cytidine 5'-diphospho)-2-C-methyl-D-erythritol <=> 2-C-Methyl-D-erythritol 2,4-cyclodiphosphate + CMP (R05637, EC 4.6.1.12). Catalysed by 2-C-methyl-D-erythritol 2,4-cyclodiphosphate synthase: ispF (ACM1PE_03070).
- 2-C-Methyl-D-erythritol 2,4-cyclodiphosphate <=> 1-Hydroxy-2-methyl-2-butenyl 4-diphosphate. 2-C-Methyl-D-erythritol 2,4-cyclodiphosphate + 2 Reduced ferredoxin <=> 1-Hydroxy-2-methyl-2-butenyl 4-diphosphate + H2O + 2 Oxidized ferredoxin (R08689, EC 1.17.7.1). Catalysed by (E)-4-hydroxy-3-methylbut-2-enyl-diphosphate synthase: ispG (ACM1PE_06345).
- 2-C-Methyl-D-erythritol 2,4-cyclodiphosphate <=> 1-Hydroxy-2-methyl-2-butenyl 4-diphosphate. 1-Hydroxy-2-methyl-2-butenyl 4-diphosphate + H2O + Oxidized flavodoxin <=> 2-C-Methyl-D-erythritol 2,4-cyclodiphosphate + Reduced flavodoxin (R10859, EC 1.17.7.3). Catalysed by (E)-4-hydroxy-3-methylbut-2-enyl-diphosphate synthase: ispG.
- Anthraniloyl-CoA <=> 2-Methylquinolin-4-ol. Anthraniloyl-CoA + 2 Malonyl-CoA <=> 2-Methylquinolin-4-ol + 3 CO2 + 3 CoA (R12049, EC 2.3.1.-). Catalysed by acyl carrier protein: acpP (ACM1PE_03530).
- Pantetheine 4'-phosphate <=> Dephospho-CoA. ATP + Pantetheine 4'-phosphate <=> Diphosphate + Dephospho-CoA (R03035, EC 2.7.7.3). Catalysed by pantetheine-phosphate adenylyltransferase: coaD (ACM1PE_23615).
- 2-Polyprenylphenol <=> 2-Polyprenyl-6-hydroxyphenol. 2-Polyprenylphenol + Prephenate + Acceptor <=> 2-Polyprenyl-6-hydroxyphenol + Phenylpyruvate + CO2 + Reduced acceptor (R13439, EC 1.97.1.15). Catalysed by 2-(all-trans-polyprenyl)phenol 6-hydroxylase (prephenate) UbiU: ubiU (ACM1PE_11070).
- 5-Methoxy-2-methyl-3-(all-trans-polyprenyl)benzene-1,4-diol <=> 3-Demethylubiquinol. 5-Methoxy-2-methyl-3-(all-trans-polyprenyl)benzene-1,4-diol + Prephenate + Acceptor <=> 3-Demethylubiquinol + Phenylpyruvate + CO2 + Reduced acceptor (R13441, EC 1.97.1.15). Catalysed by 2-(all-trans-polyprenyl)phenol 6-hydroxylase (prephenate) UbiU: ubiU.
- D-Glucose 1-phosphate <=> UDP-glucose. UTP + D-Glucose 1-phosphate <=> Diphosphate + UDP-glucose (R00289, EC 2.7.7.9). Catalysed by UTP--glucose-1-phosphate uridylyltransferase: galU (ACM1PE_01345).
- 5,10-Methylenetetrahydrofolate <=> 5-Methyltetrahydrofolate. 5-Methyltetrahydrofolate + NAD+ <=> 5,10-Methylenetetrahydrofolate + NADH + H+ (R07168, EC 1.5.1.54). Catalysed by methylenetetrahydrofolate reductase (NADH): metF (ACM1PE_30280).
- 2-Oxo-3-hydroxy-4-phosphobutanoate <=> O-Phospho-4-hydroxy-L-threonine. O-Phospho-4-hydroxy-L-threonine + 2-Oxoglutarate <=> 2-Oxo-3-hydroxy-4-phosphobutanoate + L-Glutamate (R05085, EC 2.6.1.52). Catalysed by phosphoserine aminotransferase: serC.
- 3-Amino-2-oxopropyl phosphate <=> Pyridoxine phosphate. 3-Amino-2-oxopropyl phosphate + 1-Deoxy-D-xylulose 5-phosphate <=> Pyridoxine phosphate + Orthophosphate + 2 H2O (R05838, EC 2.6.99.2). Catalysed by pyridoxine 5-phosphate synthase: pdxJ (ACM1PE_17710).

Name of this pathway: Metabolic pathways - Achromobacter sp. PD1
KEGG pathway acpd01100
